One subsystem of Lactobacillus salivarius strain L28 (Tjmoutinho/Lactobacillus), a genome-scale metabolic model of Ligilactobacillus salivarius: 10 reactions and 9 genes.
The model file names no subsystems; reactions are grouped by the subsystem or pathway that their identifiers have in BiGG, VMH, KEGG or MetaCyc, so a group may be only a fragment of its pathway.

1. sn-Glycero-3-phosphocholine glycerophosphohydrolase, EC 3.1.4.2, 3.1.4.46
   H2O + Glycerophosphocholine -> H+ + Glycerol-3-phosphate + Choline  (cytosol)
   Genes: 1624__SBML_DOTRSBML_DOT__peg_._14 or 1624__SBML_DOTRSBML_DOT__peg_._1901

2. sn-Glycerol-3-phosphate:NADP+ 2-oxidoreductase, EC 1.1.1.94
   NADP + Glycerol-3-phosphate <-> NADPH + H+ + Glycerone-phosphate  (cytosol)
   Genes: 1624__SBML_DOTRSBML_DOT__peg_._791 or 1624__SBML_DOTRSBML_DOT__peg_._791

3. sn-Glycerol-3-phosphate:NAD+ 2-oxidoreductase, EC 1.1.1.8, 1.1.1.94
   NAD + Glycerol-3-phosphate <-> NADH + H+ + Glycerone-phosphate  (cytosol)
   Genes: 1624__SBML_DOTRSBML_DOT__peg_._791 or 1624__SBML_DOTRSBML_DOT__peg_._791

4. Acyl-CoA:glycerone-phosphate O-acyltransferase, EC 2.3.1.42
   Glycerone-phosphate + Acyl-CoA <-> CoA + Acylglycerone phosphate  (cytosol)
   Genes: 1624__SBML_DOTRSBML_DOT__peg_._1241 or 1624__SBML_DOTRSBML_DOT__peg_._7

5. sn-Glycerol-3-phosphate:(acceptor) 2-oxidoreductase, EC 1.1.5.3, 1.1.99.5
   FAD + H+ + Glycerol-3-phosphate <-> Glycerone-phosphate + FADH2  (cytosol)
   Genes: 1624__SBML_DOTRSBML_DOT__peg_._1353

6. sn-Glycero-3-phosphoethanolamine glycerophosphohydrolase, EC 3.1.4.2, 3.1.4.46
   H2O + Glycerophosphoethanolamine <-> H+ + Glycerol-3-phosphate + Aminoethanol  (cytosol)
   Genes: 1624__SBML_DOTRSBML_DOT__peg_._14 or 1624__SBML_DOTRSBML_DOT__peg_._1901

7. CTP:sn-glycerol-3-phosphate cytidylyltransferase, EC 2.7.7.39
   CTP + Glycerol-3-phosphate -> PPi + CDPglycerol  (cytosol)

8. ethanolamine ammonia-lyase (acetaldehyde-forming), EC 4.3.1.7
   Aminoethanol <-> NH3 + Acetaldehyde  (cytosol)
   Genes: 1624__SBML_DOTRSBML_DOT__peg_._1754

9. ATP:choline phosphotransferase, EC 2.7.1.32
   ATP + Choline <-> ADP + H+ + Phosphocholine  (cytosol)
   Genes: 1624__SBML_DOTRSBML_DOT__peg_._351

10. CTP:ethanolamine-phosphate cytidylyltransferase, EC 2.7.7.14
   CTP + Phosphoethanolamine <-> PPi + CDPethanolamine  (cytosol)
   Genes: 1624__SBML_DOTRSBML_DOT__peg_._1738

Genes: 1624__SBML_DOTRSBML_DOT__peg_._1754, 1624__SBML_DOTRSBML_DOT__peg_._791, 1624__SBML_DOTRSBML_DOT__peg_._14, 1624__SBML_DOTRSBML_DOT__peg_._1901, 1624__SBML_DOTRSBML_DOT__peg_._1738, 1624__SBML_DOTRSBML_DOT__peg_._351, 1624__SBML_DOTRSBML_DOT__peg_._1241, 1624__SBML_DOTRSBML_DOT__peg_._7, 1624__SBML_DOTRSBML_DOT__peg_._1353

Subsystem: Glycerophospholipid metabolism